Organism: Saccharomyces cerevisiae S288C
Source: YMDB

Reactions of these enzymes among the pathway's metabolites:
1. PA(12:0/15:1(9Z)) + Hydrogen Ion + Cytidine triphosphate => Pyrophosphate + CDP-DG(12:0/15:1(9Z)); enzyme: Phosphatidate cytidylyltransferase (CDS1), Phosphatidate cytidylyltransferase, mitochondrial (TAM41)
2. CDP-DG(12:0/15:1(9Z)) + Glycerol 3-phosphate => PGP(16:0/16:0) + Hydrogen Ion + Cytidine monophosphate; enzyme: CDP-diacylglycerol--glycerol-3-phosphate 3-phosphatidyltransferase (PGS1)
3. PGP(16:0/16:0) + water => phosphate + PG(16:0/16:0); enzyme: Phosphatidylglycerophosphatase GEP4, mitochondrial (GEP4)
4. PG(16:0/16:0) + CDP-DG(18:0/27:1(11Z)) => Cytidine monophosphate + Hydrogen Ion + CL(12:0/15:1(9Z)/18:0/27:1(11Z)); enzyme: Cardiolipin synthase (CRD1)
5. CL(12:0/15:1(9Z)/18:0/27:1(11Z)) => 1-MLCL(0:0/12:0/15:1(9Z)/18:0); enzyme: Cld1p (N1P9W4)
6. 2-MLCL(12:0/15:1(9Z)/18:0/0:0) => CL(12:0/15:1(9Z)/18:0/27:1(11Z)); enzyme: Taz1p (N1NWI7)

Proteins:
Probable 1-acyl-sn-glycerol-3-phosphate acyltransferase (SLC1, YDL052C, P33333); Glycerol-3-phosphate O-acyltransferase 1 (GPT1, YBL011W, P32784); Glycerol-3-phosphate O-acyltransferase 2 (GPT2, YKR067W, P36148); Lysophospholipid acyltransferase (ALE1, YOR175C, Q08548); CDP-diacylglycerol--glycerol-3-phosphate 3-phosphatidyltransferase (PGS1, YCL004W, P25578); Phosphatidate cytidylyltransferase (CDS1, YBR029C, P38221); Cardiolipin synthase (CRD1, YDL142C, Q07560); Lipase 5 (TGL5, YOR081C, Q12043); Lipase 4 (TGL4, YKR089C, P36165); Phosphatidylglycerophosphatase GEP4, mitochondrial (GEP4, YHR100C, P38812); Taz1p (N1NWI7); Cld1p (N1P9W4); Mitochondrial distribution and morphology protein 35 (MDM35, YKL053C-A, O60200); Mitochondrial distribution and morphology protein 10 (MDM10, YAL010C, P18409); Maintenance of mitochondrial morphology protein 1 (MMM1, YLL006W, P41800); Mitochondrial distribution and morphology protein 34 (MDM34, YGL219C, P53083); Phosphatidate cytidylyltransferase, mitochondrial (TAM41, YGR046W, P53230); Protein UPS1, mitochondrial (UPS1, YLR193C, Q05776); Lysophosphatidic acid:oleoyl-CoA acyltransferase 1 (LOA1, YPR139C, Q06508); Mitochondrial distribution and morphology protein 12 (MDM12, YOL009C, Q92328)

Metabolites:
Coenzyme A; Glycerol 3-phosphate; Pyrophosphate; LPA(16:0/0:0); Cytidine triphosphate; Palmityl-CoA; Dihydroxyacetone phosphate; Cytidine monophosphate; NADPH; NADP; hexadec-2-enoyl-CoA; palmitoyl-CoA; hydron; water; phosphate; PA(16:0/16:1(9Z)); CL(12:0/15:1(9Z)/18:0/27:1(11Z)); 1-MLCL(0:0/12:0/15:1(9Z)/18:0); 2-MLCL(12:0/15:1(9Z)/18:0/0:0); CDP-DG(12:0/15:1(9Z)); CDP-DG(18:0/27:1(11Z)); PA(12:0/15:1(9Z)); PGP(16:0/16:0); PG(16:0/16:0); Glycerone phosphate

Pathway: Cardiolipin Biosynthesis CL(12:0/15:1(9Z)/18:0/27:1(11Z)) (PW007113)